. (ModelSEED/MicrobiomeNotebooks): Galactose metabolism
Organism: [Clostridium] leptum DSM 753
27 reactions and 32 genes.
The model file names no subsystems; reactions are grouped by the subsystem or pathway that their identifiers have in BiGG, VMH, KEGG or MetaCyc, so a group may be only a fragment of its pathway.

1. 3-O-alpha-D-Galactosyl-1D-myo-inositol galactohydrolase (rxn00890_c0), EC 3.2.1.22
   H2O + Galactinol <=> Galactose + L-Inositol  (cytosol)
   Genes: OMPHBF_00660 or OMPHBF_03255 or OMPHBF_05775 or OMPHBF_07445

2. galactitol:NADP+ 1-oxidoreductase (rxn11552_c0), EC 1.1.1.21
   NADPH + H+ + Galactose <=> NADP + Dulcose  (cytosol)
   Genes: OMPHBF_05345 or OMPHBF_11335

3. Epimelibiose galactohydrolase (rxn00977_c0), EC 3.2.1.22
   H2O + Epimelibiose <=> Galactose + D-Mannose  (cytosol)
   Genes: OMPHBF_00660 or OMPHBF_03255 or OMPHBF_05775 or OMPHBF_07445

4. melibiose galactohydrolase (rxn00817_c0), EC 3.2.1.22
   H2O + Melibiose <=> D-Glucose + Galactose  (cytosol)
   Genes: OMPHBF_00660 or OMPHBF_03255 or OMPHBF_05775 or OMPHBF_07445

5. Galactosylglycerol galactohydrolase (rxn00819_c0), EC 3.2.1.22
   H2O + Galactosylglycerol <=> Glycerol + Galactose  (cytosol)
   Genes: OMPHBF_00660 or OMPHBF_03255 or OMPHBF_05775 or OMPHBF_07445

6. ATP:D-galactose 1-phosphotransferase (rxn00808_c0), EC 2.7.1.6
   ATP + Galactose => ADP + H+ + D-Galactose 1-phosphate  (cytosol)
   Genes: OMPHBF_05235

7. UTP:alpha-D-galactose-1-phosphate uridylyltransferase (rxn00355_c0), EC 2.7.7.10
   UTP + D-Galactose 1-phosphate => PPi + UDP-galactose  (cytosol)
   Genes: OMPHBF_05205

8. UDPglucose 4-epimerase (rxn00214_c0), EC 5.1.3.2
   UDP-glucose <=> UDP-galactose  (cytosol)
   Genes: OMPHBF_08810

9. UDPglucose:alpha-D-galactose-1-phosphate uridylyltransferase (rxn00701_c0), EC 2.7.7.12
   UDP-glucose + D-Galactose 1-phosphate <=> UDP-galactose + Glucose-1-phosphate  (cytosol)
   Genes: OMPHBF_05205

10. ATP:D-galactose 1-phosphotransferase (rxn15121_c0), EC 2.7.1.6
   ATP + alpha-D-Galactose <=> ADP + H+ + D-Galactose 1-phosphate  (cytosol)
   Genes: OMPHBF_05235

11. Melibiitol galactohydrolase (rxn02093_c0), EC 3.2.1.22
   H2O + Melibiitol <=> Galactose + Sorbitol  (cytosol)
   Genes: OMPHBF_00660 or OMPHBF_03255 or OMPHBF_05775 or OMPHBF_07445

12. D-galactose 1-epimerase (rxn40368_c0)
   Galactose <=> alpha-D-Galactose  (cytosol)
   Genes: OMPHBF_00140 or OMPHBF_03425 or OMPHBF_03460 or OMPHBF_11180

13. Lactose galactohydrolase (rxn15230_c0), EC 3.2.1.108, 3.2.1.23
   H2O + LACT <=> Galactose + ALPHA-D-GLUCOSE  (cytosol)
   Genes: OMPHBF_03140 or OMPHBF_03285 or OMPHBF_05750 or OMPHBF_05790 or OMPHBF_11325 or OMPHBF_11420 or OMPHBF_11440 or OMPHBF_12655 or OMPHBF_12710 or OMPHBF_13070 or OMPHBF_13115

14. Stachyose fructohydrolase (rxn02597_c0), EC 3.2.1.26
   H2O + Stachyose <=> D-Fructose + Manninotriose  (cytosol)
   Genes: OMPHBF_05980 or OMPHBF_12735

15. rxn03838 (rxn03838_c0), EC 3.2.1.22
   H2O + Manninotriose => Galactose + Melibiose  (cytosol)
   Genes: OMPHBF_00660 or OMPHBF_03255 or OMPHBF_05775 or OMPHBF_07445

16. D-Galactonate hydro-lyase (rxn02173_c0), EC 4.2.1.6
   D-Galactonate => H2O + 2-Dehydro-3-deoxy-D-galactonate  (cytosol)
   Genes: OMPHBF_03160

17. Galactitol-1-phosphate:NAD oxidoreductase (rxn03856_c0), EC 1.1.1.-, 1.1.1.251
   NAD + Galactitol 1-phosphate <=> NADH + H+ + D-Tagatose 6-phosphate  (cytosol)
   Genes: OMPHBF_05335

18. UTP:D-Tagatose 6-phosphate 1-phosphotransferase (rxn02316_c0), EC 2.7.1.11
   UTP + D-Tagatose 6-phosphate => UDP + H+ + D-Tagatose 1,6-biphosphate  (cytosol)
   Genes: OMPHBF_08795 or OMPHBF_10970

19. ATP:D-tagatose-6-phosphate 1-phosphotransferase (rxn02314_c0), EC 2.7.1.11, 2.7.1.144, 2.7.1.56
   ATP + D-Tagatose 6-phosphate <=> ADP + H+ + D-Tagatose 1,6-biphosphate  (cytosol)
   Genes: OMPHBF_08795 or OMPHBF_10970

20. ITP:D-Tagatose 6-phosphate 1-phosphotransferase (rxn02317_c0), EC 2.7.1.11
   ITP + D-Tagatose 6-phosphate <=> H+ + IDP + D-Tagatose 1,6-biphosphate  (cytosol)
   Genes: OMPHBF_08795 or OMPHBF_10970

21. D-tagatose 1,6-bisphosphate D-glyceraldehyde-3-phosphate-lyase (glycerone-phosphate-forming) (rxn00787_c0), EC 4.1.2.40
   D-Tagatose 1,6-biphosphate <=> Glycerone-phosphate + Glyceraldehyde3-phosphate  (cytosol)
   Genes: OMPHBF_05320

22. CTP:D-Tagatose 6-phosphate 1-phosphotransferase (rxn02315_c0), EC 2.7.1.11
   CTP + D-Tagatose 6-phosphate => H+ + CDP + D-Tagatose 1,6-biphosphate  (cytosol)
   Genes: OMPHBF_08795 or OMPHBF_10970

23. N-Acetyl-D-galactosamine 6-phosphate amidohydrolase (rxn03504_c0), EC 3.5.1.25
   H2O + N-Acetyl-D-galactosamine 6-phosphate <=> Acetate + D-Galactosamine 6-phosphate  (cytosol)
   Genes: OMPHBF_03720

24. a-galactosidase (stachyose) (rxn02596_c0), EC 3.2.1.22
   H2O + Stachyose => Galactose + Melitose  (cytosol)
   Genes: OMPHBF_00660 or OMPHBF_03255 or OMPHBF_05775 or OMPHBF_07445

25. Raffinose galactohydrolase (rxn00818_c0), EC 3.2.1.22
   H2O + Melitose => Sucrose + Galactose  (cytosol)
   Genes: OMPHBF_00660 or OMPHBF_03255 or OMPHBF_05775 or OMPHBF_07445

26. sucrose glucohydrolase (rxn00575_c0), EC 3.2.1.10, 3.2.1.20, 3.2.1.48
   H2O + Sucrose => D-Glucose + D-Fructose  (cytosol)
   Genes: OMPHBF_05980 or OMPHBF_12735

27. Raffinose fructohydrolase (rxn01737_c0), EC 3.2.1.26
   H2O + Melitose => D-Fructose + Melibiose  (cytosol)
   Genes: OMPHBF_05980 or OMPHBF_12735

Genes: OMPHBF_08795, OMPHBF_10970, OMPHBF_00660, OMPHBF_03255, OMPHBF_05775, OMPHBF_07445, OMPHBF_05345, OMPHBF_11335, OMPHBF_05980, OMPHBF_12735, OMPHBF_03160, OMPHBF_08810, OMPHBF_05320, OMPHBF_05335, OMPHBF_05205, OMPHBF_03720, OMPHBF_05235, OMPHBF_00140, OMPHBF_03425, OMPHBF_03460, OMPHBF_11180, OMPHBF_03140, OMPHBF_03285, OMPHBF_05750, OMPHBF_05790, OMPHBF_11325, OMPHBF_11420, OMPHBF_11440, OMPHBF_12655, OMPHBF_12710, OMPHBF_13070, OMPHBF_13115